Published model iAC560: Cell Envelope Biosynthesis
Organism: Leishmania major strain Friedlin
3 reactions and 3 genes.
The model file names no subsystems; reactions are grouped by the subsystem or pathway that their identifiers have in BiGG, VMH, KEGG or MetaCyc, so a group may be only a fragment of its pathway.

1. myo-inositol 1-phosphatase (MI1PP), EC 3.1.3.25
   H2O + 1D myo Inositol 1 phosphate → myo Inositol + Phosphate  (cytosol)
   Genes: LmjF17.1390 [LmjF17_DOT_1390]

2. dTDPglucose 4,6-dehydratase (TDPGDH), EC 4.2.1.46
   dTDPglucose → dTDP 4 dehydro 6 deoxy D glucose + H2O  (cytosol)
   Genes: LmjF26.2230 [LmjF26_DOT_2230]

3. UDPgalactopyranose mutase (UDPGALM), EC 5.4.99.9
   UDPgalactose → UDP D galacto 1 4 furanose  (cytosol)
   Genes: LmjF18.0200 [LmjF18_DOT_0200]